Recon3_3 (opencobra/COBRA.papers): Chondroitin sulfate degradation
Organism: Homo sapiens
44 reactions and 10 genes.
The model file names no subsystems; reactions are grouped by the subsystem or pathway that their identifiers have in BiGG, VMH, KEGG or MetaCyc, so a group may be only a fragment of its pathway.

- Water + Chondroitin Sulfate A (GalNac4S-Glca) Proteoglycan => Protein-Linked Serine Residue (Glycosaminoglycan Attachment Site) + Chondroitin Sulfate A (GalNac4S-Glca), Free Chain in the lysosome. Chondroitin Sulfate A Proteoglycan Protease, Lysosomal (Endosome), no gene assigned. PMID 8993162. Note that this reaction occurs in the endosome during endocytosis, but has been compartmentalized as lysosomal. NCD
- 2 Water + Chondroitin Sulfate A (GalNac4S-Glca), Free Chain => Proton + N-Acetyl-D-Galactosamine + Sulfate + Chondroitin Sulfate A (GalNac4S-Glca), Degradation Product 2 in the lysosome. Beta-N-Acetylhexosaminidase A, Lysosomal (EC 3.2.1.52), encoded by HEXA or (HEXA and HEXB). PMID 10336991, 11707436, 12706724, 8993162. Note that this reaction is specific to beta-N-acetylhexosaminidase A and cannot be catalyzed by beta-N-acetylhexosaminidase B (or presumably beta-N-acetylhexosaminidase S). This is also a lumped reaction, representing the cleavage of GalNAc4S or GalNAc6S and N-acetylgalactosamine 4-sulfatase or 6-sulfatase. NCD
- Water + Chondroitin Sulfate A (GalNac4S-Glca), Degradation Product 2 => D-Glucuronate + Chondroitin Sulfate A (GalNac4S-Glca), Degradation Product 3 in the lysosome. Beta-Glucuronidase, Lysosomal (EC 3.2.1.31), encoded by GUSB. PMID 3468507, 3924735, 3987656.
- Water + Chondroitin Sulfate A (GalNac4S-Glca), Degradation Product 3 <=> Proton + Sulfate + Chondroitin Sulfate A (GalNac4S-Glca), Degradation Product 4 in the lysosome. N-Acetylgalactosamine-4-Sulfatase, Lysosomal (EC 3.1.6.12), encoded by ARSB or ARSB. PMID 1968043, 2303452.
- Water + Chondroitin Sulfate A (GalNac4S-Glca), Degradation Product 4 => N-Acetyl-D-Galactosamine + Chondroitin Sulfate A (GalNac4S-Glca), Degradation Product 5 in the lysosome. Beta-N-Acetylhexosaminidase, Lysosomal (EC 3.2.1.52), encoded by (HEXA and HEXB) or HEXA or HEXB. PMID 10336991, 11707436, 12706724, 8993162.
- 4 Water + Chondroitin Sulfate A (GalNac4S-Glca), Degradation Product 5 => Proton + Sulfate + 2 D-Galactose + D-Glucuronate + Aldehydo-D-Xylose in the lysosome. Degradation of Proteoglycan Linkage Region, Lysosomal, no gene assigned. PMID 8993162.
- Water + Chondroitin Sulfate A (GalNac4S-Glca), Free Chain <=> Proton + Sulfate + Chondroitin Sulfate A (GalNac4S-Glca), Degradation Product 1 in the lysosome. N-Acetylgalactosamine-4-Sulfatase, Lysosomal (EC 3.1.6.12), encoded by ARSB or ARSB. PMID 1968043, 2303452.
- Water + Chondroitin Sulfate A (GalNac4S-Glca), Degradation Product 1 => N-Acetyl-D-Galactosamine + Chondroitin Sulfate A (GalNac4S-Glca), Degradation Product 2 in the lysosome. Beta-N-Acetylhexosaminidase, Lysosomal (EC 3.2.1.52), encoded by (HEXA and HEXB) or HEXA or HEXB. PMID 10336991, 11707436, 12706724, 8993162.
- Water + Chondroitin Sulfate B / Dermatan Sulfate (Idoa2S-GalNac4S), Free Chain <=> Proton + Sulfate + Chondroitin Sulfate B / Dermatan Sulfate (Idoa2S-GalNac4S), Degradation Product 1 in the lysosome. N-Acetylgalactosamine-4-Sulfatase, Lysosomal (EC 3.1.6.12), encoded by ARSB or ARSB. PMID 1968043, 2303452.
- Water + Chondroitin Sulfate B / Dermatan Sulfate (Idoa2S-GalNac4S), Degradation Product 1 => N-Acetyl-D-Galactosamine + Chondroitin Sulfate B / Dermatan Sulfate (Idoa2S-GalNac4S), Degradation Product 2 in the lysosome. Beta-N-Acetylhexosaminidase, Lysosomal (EC 3.2.1.52), encoded by HEXA or (HEXA and HEXB). PMID 10336991, 11707436, 12706724, 8993162.
- Water + Chondroitin Sulfate B / Dermatan Sulfate (Idoa2S-GalNac4S), Degradation Product 2 => Proton + Sulfate + Chondroitin Sulfate B / Dermatan Sulfate (Idoa2S-GalNac4S), Degradation Product 3 in the lysosome. Iduronate-2-Sulfatase, Lysosomal (EC 3.1.6.13), encoded by IDS or IDS. PMID 2122463, 8244397, 8530090, 8993162.
- Water + Chondroitin Sulfate B / Dermatan Sulfate (Idoa2S-GalNac4S), Degradation Product 3 => Chondroitin Sulfate A (GalNac4S-Glca), Degradation Product 3 + L-Iduronate in the lysosome. Alpha-L-Iduronidase, Lysosomal (EC 3.2.1.76), encoded by IDUA. PMID 1946389, 2470345.
- Water + Chondroitin Sulfate E (GalNac4,6Dis-Glca), Free Chain <=> Proton + Sulfate + Chondroitin Sulfate E (GalNac4,6Dis-Glca), Degradation Product 1 in the lysosome. N-Acetylgalactosamine-4-Sulfatase, Lysosomal (EC 3.1.6.12), encoded by ARSB or ARSB. PMID 1968043, 2303452.
- Water + Chondroitin Sulfate E (GalNac4,6Dis-Glca), Degradation Product 1 <=> Proton + Sulfate + Chondroitin Sulfate E (GalNac4,6Dis-Glca), Degradation Product 2 in the lysosome. N-Acetylgalactosamine-6-Sulfatase, Lysosomal (EC 3.1.6.4), encoded by CTSA and GLB1 and GALNS and NEU1. PMID 11550799, 1755850, 1794986, 1953646, 2111707, 3143362, 39554, 7213753, 7575473, 8985184, 9020182, 9054950.
- Water + Chondroitin Sulfate E (GalNac4,6Dis-Glca), Degradation Product 2 => N-Acetyl-D-Galactosamine + Chondroitin Sulfate E (GalNac4,6Dis-Glca), Degradation Product 3 in the lysosome. Beta-N-Acetylhexosaminidase, Lysosomal (EC 3.2.1.52), encoded by (HEXA and HEXB) or HEXA or HEXB. PMID 10336991, 11707436, 12706724, 8993162.
- Water + Chondroitin Sulfate E (GalNac4,6Dis-Glca), Degradation Product 3 => D-Glucuronate + Chondroitin Sulfate E (GalNac4,6Dis-Glca), Degradation Product 4 in the lysosome. Beta-Glucuronidase, Lysosomal (EC 3.2.1.31), encoded by GUSB. PMID 3468507, 3924735, 3987656.
- 3 Water + Chondroitin Sulfate E (GalNac4,6Dis-Glca), Degradation Product 4 => 2 Proton + N-Acetyl-D-Galactosamine + 2 Sulfate + Chondroitin Sulfate E (GalNac4,6Dis-Glca), Degradation Product 7 in the lysosome. Beta-N-Acetylhexosaminidase A, Lysosomal, encoded by HEXA or (HEXA and HEXB). PMID 10336991, 11707436, 12706724, 8993162. Note that this reaction is specific to beta-N-acetylhexosaminidase A and cannot be catalyzed by beta-N-acetylhexosaminidase B (or presumably beta-N-acetylhexosaminidase S). This is also a lumped reaction, representing the cleavage of GalNAc4S or GalNAc6S and N-acetylgalactosamine 4-sulfatase or 6-sulfatase. NCD
- 5 Water + Chondroitin Sulfate E (GalNac4,6Dis-Glca), Degradation Product 7 => 2 Proton + 2 Sulfate + 2 D-Galactose + D-Glucuronate + Aldehydo-D-Xylose in the lysosome. Degradation of Proteoglycan Linkage Region, Lysosomal (EC 2.6.1.6), no gene assigned. PMID 8993162.
- Water + Chondroitin Sulfate E (GalNac4,6Dis-Glca), Degradation Product 4 <=> Proton + Sulfate + Chondroitin Sulfate E (GalNac4,6Dis-Glca), Degradation Product 5 in the lysosome. N-Acetylgalactosamine-4-Sulfatase, Lysosomal (EC 3.1.6.12), encoded by ARSB or ARSB. PMID 1968043, 2303452.
- Water + Chondroitin Sulfate E (GalNac4,6Dis-Glca), Degradation Product 5 <=> Proton + Sulfate + Chondroitin Sulfate E (GalNac4,6Dis-Glca), Degradation Product 6 in the lysosome. N-Acetylgalactosamine-6-Sulfatase, Lysosomal (EC 3.1.6.4), encoded by CTSA and GLB1 and GALNS and NEU1. PMID 11550799, 1755850, 1794986, 1953646, 2111707, 3143362, 39554, 7213753, 7575473, 8985184, 9020182, 9054950.
- Water + Chondroitin Sulfate E (GalNac4,6Dis-Glca), Degradation Product 6 => N-Acetyl-D-Galactosamine + Chondroitin Sulfate E (GalNac4,6Dis-Glca), Degradation Product 7 in the lysosome. Beta-N-Acetylhexosaminidase, Lysosomal (EC 3.2.1.52), encoded by (HEXA and HEXB) or HEXA or HEXB. PMID 10336991, 11707436, 12706724, 8993162.
- Water + Chondroitin Sulfate C (GalNac6S-Glca), Free Chain <=> Proton + Sulfate + Chondroitin Sulfate C (GalNac6S-Glca), Degradation Product 1 in the lysosome. N-Acetylgalactosamine-6-Sulfatase, Lysosomal (EC 3.1.6.4), encoded by CTSA and GLB1 and GALNS and NEU1. PMID 11550799, 1755850, 1794986, 1953646, 2111707, 3143362, 39554, 7213753, 7575473, 8985184, 9020182, 9054950.
- Water + Chondroitin Sulfate C (GalNac6S-Glca), Degradation Product 1 => N-Acetyl-D-Galactosamine + Chondroitin Sulfate C (GalNac6S-Glca), Degradation Product 2 in the lysosome. Beta-N-Acetylhexosaminidase, Lysosomal (EC 3.2.1.52), encoded by HEXA or (HEXA and HEXB). PMID 10336991, 11707436, 12706724, 8993162.
- Water + Chondroitin Sulfate C (GalNac6S-Glca), Degradation Product 2 => D-Glucuronate + Chondroitin Sulfate C (GalNac6S-Glca), Degradation Product 3 in the lysosome. Beta-Glucuronidase, Lysosomal (EC 3.2.1.31), encoded by GUSB. PMID 3468507, 3924735, 3987656.
- 2 Water + Chondroitin Sulfate C (GalNac6S-Glca), Degradation Product 3 => Proton + N-Acetyl-D-Galactosamine + Sulfate + Chondroitin Sulfate C (GalNac6S-Glca), Degradation Product 5 in the lysosome. Beta-N-Acetylhexosaminidase A, Lysosomal, encoded by HEXA or (HEXA and HEXB). PMID 10336991, 11707436, 12706724, 8993162. Note that this reaction is specific to beta-N-acetylhexosaminidase A and cannot be catalyzed by beta-N-acetylhexosaminidase B (or presumably beta-N-acetylhexosaminidase S). This is also a lumped reaction, representing the cleavage of GalNAc4S or GalNAc6S and N-acetylgalactosamine 4-sulfatase or 6-sulfatase. NCD
- 4 Water + Chondroitin Sulfate C (GalNac6S-Glca), Degradation Product 5 => Proton + Sulfate + 2 D-Galactose + D-Glucuronate + Aldehydo-D-Xylose in the lysosome. Degradation of Proteoglycan Linkage Region, Lysosomal (EC 2.6.1.6), no gene assigned. PMID 8993162.
- Water + Chondroitin Sulfate C (GalNac6S-Glca), Degradation Product 3 <=> Proton + Sulfate + Chondroitin Sulfate C (GalNac6S-Glca), Degradation Product 4 in the lysosome. N-Acetylgalactosamine-6-Sulfatase, Lysosomal (EC 3.1.6.4), encoded by CTSA and GLB1 and GALNS and NEU1. PMID 11550799, 1755850, 1794986, 1953646, 2111707, 3143362, 39554, 7213753, 7575473, 8985184, 9020182, 9054950.
- Water + Chondroitin Sulfate C (GalNac6S-Glca), Degradation Product 4 => N-Acetyl-D-Galactosamine + Chondroitin Sulfate C (GalNac6S-Glca), Degradation Product 5 in the lysosome. Beta-N-Acetylhexosaminidase, Lysosomal (EC 3.2.1.52), encoded by HEXA or (HEXA and HEXB). PMID 10336991, 11707436, 12706724, 8993162.
- Water + Chondroitin Sulfate D (GlcNac6S-Glca2S), Free Chain <=> Proton + Sulfate + Chondroitin Sulfate D (GlcNac6S-Glca2S), Degradation Product 1 in the lysosome. N-Acetylgalactosamine-6-Sulfatase, Lysosomal (EC 3.1.6.4), encoded by CTSA and GLB1 and GALNS and NEU1. PMID 11550799, 1755850, 1794986, 1953646, 2111707, 3143362, 39554, 7213753, 7575473, 8985184, 9020182, 9054950.
- Water + Chondroitin Sulfate D (GlcNac6S-Glca2S), Degradation Product 1 => N-Acetyl-D-Galactosamine + Chondroitin Sulfate D (GlcNac6S-Glca2S), Degradation Product 2 in the lysosome. Beta-N-Acetylhexosaminidase, Lysosomal (EC 3.2.1.52), encoded by (HEXA and HEXB) or HEXA or HEXB. PMID 10336991, 11707436, 12706724, 8993162.
- Water + Chondroitin Sulfate D (GlcNac6S-Glca2S), Degradation Product 2 => Proton + Sulfate + Chondroitin Sulfate D (GlcNac6S-Glca2S), Degradation Product 3 in the lysosome. Glucuronate-2-Sulfatase, Lysosomal (EC 3.1.6.18), no gene assigned. PMID 2497731, 4019466, 8993162.
- Water + Chondroitin Sulfate D (GlcNac6S-Glca2S), Degradation Product 3 => D-Glucuronate + Chondroitin Sulfate D (GlcNac6S-Glca2S), Degradation Product 4 in the lysosome. Beta-Glucuronidase, Lysosomal (EC 3.2.1.31), encoded by GUSB. PMID 3468507, 3924735, 3987656.
- 2 Water + Chondroitin Sulfate D (GlcNac6S-Glca2S), Degradation Product 4 => Proton + N-Acetyl-D-Galactosamine + Sulfate + Chondroitin Sulfate D (GlcNac6S-Glca2S), Degradation Product 6 in the lysosome. Beta-N-Acetylhexosaminidase A, Lysosomal, encoded by HEXA or (HEXA and HEXB). PMID 10336991, 11707436, 12706724, 8993162. Note that this reaction is specific to beta-N-acetylhexosaminidase A and cannot be catalyzed by beta-N-acetylhexosaminidase B (or presumably beta-N-acetylhexosaminidase S). This is also a lumped reaction, representing the cleavage of GalNAc4S or GalNAc6S and N-acetylgalactosamine 4-sulfatase or 6-sulfatase. NCD
- Water + Chondroitin Sulfate D (GlcNac6S-Glca2S), Degradation Product 6 => Proton + Sulfate + Chondroitin Sulfate C (GalNac6S-Glca), Degradation Product 5 in the lysosome. Glucuronate-2-Sulfatase, Lysosomal (EC 3.1.6.18), no gene assigned. PMID 2497731, 4019466, 8993162.
- Water + Chondroitin Sulfate D (GlcNac6S-Glca2S), Degradation Product 4 <=> Proton + Sulfate + Chondroitin Sulfate D (GlcNac6S-Glca2S), Degradation Product 5 in the lysosome. N-Acetylgalactosamine-6-Sulfatase, Lysosomal (EC 3.1.6.4), encoded by CTSA and GLB1 and GALNS and NEU1. PMID 11550799, 1755850, 1794986, 1953646, 2111707, 3143362, 39554, 7213753, 7575473, 8985184, 9020182, 9054950.
- Water + Chondroitin Sulfate D (GlcNac6S-Glca2S), Degradation Product 5 => N-Acetyl-D-Galactosamine + Chondroitin Sulfate D (GlcNac6S-Glca2S), Degradation Product 6 in the lysosome. Beta-N-Acetylhexosaminidase, Lysosomal (EC 3.2.1.52), encoded by (HEXA and HEXB) or HEXA or HEXB. PMID 10336991, 11707436, 12706724, 8993162.
- Water + Chondroitin Sulfate B / Dermatan Sulfate (Idoa2S-GalNac4S) Proteoglycan => Protein-Linked Serine Residue (Glycosaminoglycan Attachment Site) + Chondroitin Sulfate B / Dermatan Sulfate (Idoa2S-GalNac4S), Free Chain in the lysosome. Chondroitin Sulfate B Proteoglycan Protease, Lysosomal (Endosome), no gene assigned. PMID 8993162. Note that this reaction occurs in the endosome during endocytosis, but has been compartmentalized as lysosomal. NCD
- 2 Water + Chondroitin Sulfate B / Dermatan Sulfate (Idoa2S-GalNac4S), Free Chain => Proton + N-Acetyl-D-Galactosamine + Sulfate + Chondroitin Sulfate B / Dermatan Sulfate (Idoa2S-GalNac4S), Degradation Product 2 in the lysosome. Beta-N-Acetylhexosaminidase A, Lysosomal, encoded by HEXA or (HEXA and HEXB). PMID 10336991, 11707436, 12706724, 8993162. Note that this reaction is specific to beta-N-acetylhexosaminidase A and cannot be catalyzed by beta-N-acetylhexosaminidase B (or presumably beta-N-acetylhexosaminidase S). This is also a lumped reaction, representing the cleavage of GalNAc4S or GalNAc6S and N-acetylgalactosamine 4-sulfatase or 6-sulfatase. NCD
- Water + Chondroitin Sulfate C (GalNac6S-Glca) Proteoglycan => Protein-Linked Serine Residue (Glycosaminoglycan Attachment Site) + Chondroitin Sulfate C (GalNac6S-Glca), Free Chain in the lysosome. Chondroitin Sulfate C Proteoglycan Protease, Lysosomal (Endosome), no gene assigned. PMID 8993162. Note that this reaction occurs in the endosome during endocytosis, but has been compartmentalized as lysosomal. NCD
- 2 Water + Chondroitin Sulfate C (GalNac6S-Glca), Free Chain => Proton + N-Acetyl-D-Galactosamine + Sulfate + Chondroitin Sulfate C (GalNac6S-Glca), Degradation Product 2 in the lysosome. Beta-N-Acetylhexosaminidase A, Lysosomal, encoded by HEXA or (HEXA and HEXB). PMID 10336991, 11707436, 12706724, 8993162. Note that this reaction is specific to beta-N-acetylhexosaminidase A and cannot be catalyzed by beta-N-acetylhexosaminidase B (or presumably beta-N-acetylhexosaminidase S). This is also a lumped reaction, representing the cleavage of GalNAc4S or GalNAc6S and N-acetylgalactosamine 4-sulfatase or 6-sulfatase. NCD
- Water + Chondroitin Sulfate D (GlcNac6S-Glca2S) Proteoglycan => Protein-Linked Serine Residue (Glycosaminoglycan Attachment Site) + Chondroitin Sulfate D (GlcNac6S-Glca2S), Free Chain in the lysosome. Chondroitin Sulfate D Proteoglycan Protease, Lysosomal (Endosome), no gene assigned. PMID 8993162. Note that this reaction occurs in the endosome during endocytosis, but has been compartmentalized as lysosomal. NCD
- 2 Water + Chondroitin Sulfate D (GlcNac6S-Glca2S), Free Chain => Proton + N-Acetyl-D-Galactosamine + Sulfate + Chondroitin Sulfate D (GlcNac6S-Glca2S), Degradation Product 2 in the lysosome. Beta-N-Acetylhexosaminidase A, Lysosomal, encoded by HEXA or (HEXA and HEXB). PMID 10336991, 11707436, 12706724, 8993162. Note that this reaction is specific to beta-N-acetylhexosaminidase A and cannot be catalyzed by beta-N-acetylhexosaminidase B (or presumably beta-N-acetylhexosaminidase S). This is also a lumped reaction, representing the cleavage of GalNAc4S or GalNAc6S and N-acetylgalactosamine 4-sulfatase or 6-sulfatase. NCD
- Water + Chondroitin Sulfate E (GalNac4,6Dis-Glca) Proteoglycan => Protein-Linked Serine Residue (Glycosaminoglycan Attachment Site) + Chondroitin Sulfate E (GalNac4,6Dis-Glca), Free Chain in the lysosome. Chondroitin Sulfate E Proteoglycan Protease, Lysosomal (Endosome), no gene assigned. PMID 8993162. Note that this reaction occurs in the endosome during endocytosis, but has been compartmentalized as lysosomal. NCD
- 3 Water + Chondroitin Sulfate E (GalNac4,6Dis-Glca), Free Chain => 2 Proton + N-Acetyl-D-Galactosamine + 2 Sulfate + Chondroitin Sulfate E (GalNac4,6Dis-Glca), Degradation Product 3 in the lysosome. Beta-N-Acetylhexosaminidase A, Lysosomal, encoded by HEXA or (HEXA and HEXB). PMID 10336991, 11707436, 12706724, 8993162. Note that this reaction is specific to beta-N-acetylhexosaminidase A and cannot be catalyzed by beta-N-acetylhexosaminidase B (or presumably beta-N-acetylhexosaminidase S). This is also a lumped reaction, representing the cleavage of GalNAc4S or GalNAc6S and N-acetylgalactosamine 4-sulfatase or 6-sulfatase. NCD

Genes: GUSB, IDUA, HEXA, HEXB, IDS, ARSB, CTSA, GLB1, GALNS, NEU1